Reactions with no subsystem in Enterococcus faecium E1293
Subsystem of AGORA2 Enterococcus faecium E1293, a genome-scale metabolic model of Enterococcus faecium E1293, version 2.01. It holds 6 reactions and 6 genes.

- ADP [cytosol] + 4 H+ [extracellular space] + phosphate [cytosol] => ATP [cytosol] + H2O [cytosol] + 3 H+ [cytosol]. ATP synthase (four protons for one ATP) (EC 3.6.3.14), encoded by unknown gene and OGY_RS07380 and unknown gene and OGY_RS07385 and unknown gene and OGY_RS07375 and unknown gene and OGY_RS07395 and OGY_RS07390.
- Reduced ferredoxin + NADP+ => Oxidized ferredoxin + H+ + NADPH in the cytosol. frdo (EC 1.18.1.2), no gene assigned.
- H+ + Menaquinone 8 + NADH => Menaquinol 8 + NAD+ in the cytosol. NADH dehydrogenase (menaquinone-8 & 0 protons) (EC 1.6.5.3), encoded by OGY_RS16555.
- H+ + NADH + Ubiquinone-8 => NAD+ + Ubiquinol-8 in the cytosol. NADH dehydrogenase (ubiquinone-8 ) (EC 1.6.5.3), encoded by OGY_RS16555.
- 2-Demethylmenaquinone 8 + H+ + NADH => 2-Demethylmenaquinol 8 + NAD+ in the cytosol. NADH dehydrogenase (demethylmenaquinone-8 & 0 protons) (EC 1.6.5.3), encoded by OGY_RS16555.
- 0.0079397 10-Formyltetrahydrofolate + 0.0079397 2-Demethylmenaquinone 8 + 0.0079397 5-Methyltetrahydrofolate + 0.0079397 acyl carrier protein + 0.0018061 Peptidoglycan polymer (n subunits) + 0.0079397 Adenosylcobalamin + 0.0018061 Anteisoheptadecanoyllipoteichoic acid (n=24), linked, unsubstituted + 0.0018061 Anteisoheptadecanoyllipoteichoic acid (n=24), linked, N-acetyl-D-glucosamine + 0.0018061 Anteisoheptadecanoyllipoteichoic acid (n=24), linked, D-alanine substituted + 0.0018061 Anteisoheptadecanoyllipoteichoic acid (n=24), linked, glucose substituted + 0.26756 L-alanine + 0.0079397 S-Adenosyl-L-methionine + 0.1934 L-arginine + 0.14833 L-asparagine + 0.14833 L-aspartate + 41.2914 ATP + 0.0079397 calcium(2+) + 0.0079397 Chloride + 0.0085871 cardiolipin (tetraoctadecanoyl, n-C18:0) + 0.0085871 cardiolipin (14-methyl-hexadecanoyl, anteiso-C17) + 0.0085871 cardiolipin (15-methyl-hexadecanoyl, iso-C17) + 0.0079397 CoA + 0.0079397 Co2+ + 0.026124 CTP + 0.0079397 Cu2+ + 0.056954 L-cysteine + 0.016502 dATP + 0.010374 dCTP + 0.010374 dGTP + DNA replication + 0.016502 dTTP + 0.0079397 FAD + 0.0079397 Fe2+ + 0.0079397 Fe3+ + 0.261 L-glutamine + 0.261 L-glutamate + 0.40933 Glycine + 0.0018061 glycerol teichoic acid (n=45), linked, unsubstituted + 0.0018061 glycerol teichoic acid (n=45), linked, D-ala substituted + 0.0018061 glycerol teichoic acid (n=45), linked, glucose substituted + 0.0079397 Reduced glutathione + 0.042403 GTP + 41.257 H+ + 0.081948 L-histidine + 0.0018061 Isoheptadecanoyllipoteichoic acid (n=24), linked, unsubstituted + 0.0018061 Isoheptadecanoyllipoteichoic acid (n=24), linked, N-acetyl-D-glucosamine + 0.0018061 Isoheptadecanoyllipoteichoic acid (n=24), linked, D-alanine substituted + 0.0018061 Isoheptadecanoyllipoteichoic acid (n=24), linked, glucose substituted + 0.27043 L-isoleucine + 0.0079397 potassium + 0.34746 L-leucine + 0.3237 L-lysine + 0.1135 L-methionine + 0.0079397 magnesium + 0.0079397 Mn2+ + 0.0079397 Menaquinone 8 + 0.0079397 NAD+ + 0.0079397 NADP+ + 0.0085871 phosphatidylethanolamine (dioctadecanoyl, n-C18:0) + 0.0085871 Phosphatidylethanolamine (14-methyl-hexadecanoyl, anteiso-C17) + 0.0085871 Phosphatidylethanolamine (15-methyl-hexadecanoyl, iso-C17) + 0.0085871 Phosphatidylglycerol (dioctadecanoyl, n-C18:0) + 0.0085871 Phosphatidylglycerol (14-methyl-hexadecanoyl, anteiso-C17) + 0.0085871 Phosphatidylglycerol (15-methyl-hexadecanoyl, iso-C17) + 0.17619 L-phenylalanine + 0.0079397 Protoheme + 0.16103 L-proline + Protein biosynthesis + 0.0079397 Putrescine + 0.0079397 Pyridoxal 5-phosphate + 0.0079397 Ubiquinone-8 + 0.0079397 Riboflavin + RNA transcription + 0.21675 L-serine + 0.0079397 Siroheme + 0.0079397 sulfate + 0.0079397 Spermidine + 0.0018061 Stearoyllipoteichoic acid (n=24), linked, unsubstituted + 0.0018061 Stearoyllipoteichoic acid (n=24), linked, N-acetyl-D-glucosamine + 0.0018061 Stearoyllipoteichoic acid (n=24), linked, D-alanine substituted + 0.0018061 Stearoyllipoteichoic acid (n=24), linked, glucose substituted + 0.0018061 minor teichoic acid (acetylgalactosamine glucose phosphate, n=30) + 0.0079397 5,6,7,8-Tetrahydrofolate + 0.0079397 Thiamine diphosphate + 0.18684 L-threonine + 0.054496 L-tryptophan + 0.11104 L-tyrosine + 0.0018061 Undecaprenyl diphosphate + 0.028225 UTP + 0.30772 L-valine + 0.0079397 Zinc => 0.0072242 Peptidoglycan polymer (n-1 subunits) + 41.257 ADP + 0.0079397 apoprotein + Produced biomass + 0.0079397 Cobinamide + 0.0079397 5,6-Dimethylbenzimidazole + 45.354 H2O + 41.2491 phosphate + 0.1849 Diphosphate in the cytosol. bio1, no gene assigned.

Genes: OGY_RS07380, OGY_RS07385, OGY_RS07375, OGY_RS07395, OGY_RS07390, OGY_RS16555